Diacylglycerol O-acyltransferase 1 (gene DGAT1, UniProt O75907, HMDBP00243, locus 8q24.3); also called ACAT-related gene product 1, Diglyceride acyltransferase, Acyl-CoA retinol O-fatty-acyltransferase, ARAT, Retinol O-fatty-acyltransferase (part 76 of 114)

Organism: Homo sapiens

Pathways
De Novo Triacylglycerol Biosynthesis TG(i-20:0/14:0/i-15:0) (SMP39945); De Novo Triacylglycerol Biosynthesis TG(i-20:0/14:0/i-16:0) (SMP39946); De Novo Triacylglycerol Biosynthesis TG(i-20:0/14:0/i-17:0) (SMP39947); De Novo Triacylglycerol Biosynthesis TG(i-20:0/14:0/i-18:0) (SMP39948); De Novo Triacylglycerol Biosynthesis TG(i-20:0/14:0/i-19:0) (SMP39949); De Novo Triacylglycerol Biosynthesis TG(i-20:0/14:0/i-21:0) (SMP39950); De Novo Triacylglycerol Biosynthesis TG(i-20:0/14:0/i-22:0) (SMP39951); De Novo Triacylglycerol Biosynthesis TG(i-20:0/14:0/i-24:0) (SMP39952); De Novo Triacylglycerol Biosynthesis TG(i-20:0/15:0/10:0) (SMP39953); De Novo Triacylglycerol Biosynthesis TG(i-20:0/15:0/12:0) (SMP39954); De Novo Triacylglycerol Biosynthesis TG(i-20:0/15:0/13:0) (SMP39955); De Novo Triacylglycerol Biosynthesis TG(i-20:0/15:0/14:0) (SMP39956); De Novo Triacylglycerol Biosynthesis TG(i-20:0/15:0/15:0) (SMP39957); De Novo Triacylglycerol Biosynthesis TG(i-20:0/15:0/16:0) (SMP39958); De Novo Triacylglycerol Biosynthesis TG(i-20:0/15:0/17:0) (SMP39959); De Novo Triacylglycerol Biosynthesis TG(i-20:0/15:0/18:0) (SMP39960); De Novo Triacylglycerol Biosynthesis TG(i-20:0/15:0/19:0) (SMP39961); De Novo Triacylglycerol Biosynthesis TG(i-20:0/15:0/20:0) (SMP39962); De Novo Triacylglycerol Biosynthesis TG(i-20:0/15:0/21:0) (SMP39963); De Novo Triacylglycerol Biosynthesis TG(i-20:0/15:0/22:0) (SMP39964); De Novo Triacylglycerol Biosynthesis TG(i-20:0/15:0/8:0) (SMP39965); De Novo Triacylglycerol Biosynthesis TG(i-20:0/15:0/a-13:0) (SMP39966); De Novo Triacylglycerol Biosynthesis TG(i-20:0/15:0/a-15:0) (SMP39967); De Novo Triacylglycerol Biosynthesis TG(i-20:0/15:0/a-17:0) (SMP39968); De Novo Triacylglycerol Biosynthesis TG(i-20:0/15:0/a-21:0) (SMP39969); De Novo Triacylglycerol Biosynthesis TG(i-20:0/15:0/a-25:0) (SMP39970); De Novo Triacylglycerol Biosynthesis TG(i-20:0/15:0/i-12:0) (SMP39971); De Novo Triacylglycerol Biosynthesis TG(i-20:0/15:0/i-13:0) (SMP39972); De Novo Triacylglycerol Biosynthesis TG(i-20:0/15:0/i-14:0) (SMP39973); De Novo Triacylglycerol Biosynthesis TG(i-20:0/15:0/i-15:0) (SMP39974); De Novo Triacylglycerol Biosynthesis TG(i-20:0/15:0/i-16:0) (SMP39975); De Novo Triacylglycerol Biosynthesis TG(i-20:0/15:0/i-17:0) (SMP39976); De Novo Triacylglycerol Biosynthesis TG(i-20:0/15:0/i-18:0) (SMP39977); De Novo Triacylglycerol Biosynthesis TG(i-20:0/15:0/i-19:0) (SMP39978); De Novo Triacylglycerol Biosynthesis TG(i-20:0/15:0/i-21:0) (SMP39979); De Novo Triacylglycerol Biosynthesis TG(i-20:0/15:0/i-22:0) (SMP39980); De Novo Triacylglycerol Biosynthesis TG(i-20:0/15:0/i-24:0) (SMP39981); De Novo Triacylglycerol Biosynthesis TG(i-20:0/16:0/10:0) (SMP39982); De Novo Triacylglycerol Biosynthesis TG(i-20:0/16:0/12:0) (SMP39983); De Novo Triacylglycerol Biosynthesis TG(i-20:0/16:0/13:0) (SMP39984); De Novo Triacylglycerol Biosynthesis TG(i-20:0/16:0/14:0) (SMP39985); De Novo Triacylglycerol Biosynthesis TG(i-20:0/16:0/15:0) (SMP39986); De Novo Triacylglycerol Biosynthesis TG(i-20:0/16:0/16:0) (SMP39987); De Novo Triacylglycerol Biosynthesis TG(i-20:0/16:0/17:0) (SMP39988); De Novo Triacylglycerol Biosynthesis TG(i-20:0/16:0/18:0) (SMP39989); De Novo Triacylglycerol Biosynthesis TG(i-20:0/16:0/19:0) (SMP39990); De Novo Triacylglycerol Biosynthesis TG(i-20:0/16:0/20:0) (SMP39991); De Novo Triacylglycerol Biosynthesis TG(i-20:0/16:0/21:0) (SMP39992); De Novo Triacylglycerol Biosynthesis TG(i-20:0/16:0/22:0) (SMP39993); De Novo Triacylglycerol Biosynthesis TG(i-20:0/16:0/8:0) (SMP39994); De Novo Triacylglycerol Biosynthesis TG(i-20:0/16:0/a-13:0) (SMP39995); De Novo Triacylglycerol Biosynthesis TG(i-20:0/16:0/a-15:0) (SMP39996); De Novo Triacylglycerol Biosynthesis TG(i-20:0/16:0/a-17:0) (SMP39997); De Novo Triacylglycerol Biosynthesis TG(i-20:0/16:0/a-21:0) (SMP39998); De Novo Triacylglycerol Biosynthesis TG(i-20:0/16:0/a-25:0) (SMP39999); De Novo Triacylglycerol Biosynthesis TG(i-20:0/16:0/i-12:0) (SMP40000); De Novo Triacylglycerol Biosynthesis TG(i-20:0/16:0/i-13:0) (SMP40001); De Novo Triacylglycerol Biosynthesis TG(i-20:0/16:0/i-14:0) (SMP40002); De Novo Triacylglycerol Biosynthesis TG(i-20:0/16:0/i-15:0) (SMP40003); De Novo Triacylglycerol Biosynthesis TG(i-20:0/16:0/i-16:0) (SMP40004); De Novo Triacylglycerol Biosynthesis TG(i-20:0/16:0/i-17:0) (SMP40005); De Novo Triacylglycerol Biosynthesis TG(i-20:0/16:0/i-18:0) (SMP40006); De Novo Triacylglycerol Biosynthesis TG(i-20:0/16:0/i-19:0) (SMP40007); De Novo Triacylglycerol Biosynthesis TG(i-20:0/16:0/i-21:0) (SMP40008); De Novo Triacylglycerol Biosynthesis TG(i-20:0/16:0/i-22:0) (SMP40009); De Novo Triacylglycerol Biosynthesis TG(i-20:0/16:0/i-24:0) (SMP40010); De Novo Triacylglycerol Biosynthesis TG(i-20:0/17:0/10:0) (SMP40011); De Novo Triacylglycerol Biosynthesis TG(i-20:0/17:0/12:0) (SMP40012); De Novo Triacylglycerol Biosynthesis TG(i-20:0/17:0/13:0) (SMP40013); De Novo Triacylglycerol Biosynthesis TG(i-20:0/17:0/14:0) (SMP40014); De Novo Triacylglycerol Biosynthesis TG(i-20:0/17:0/15:0) (SMP40015); De Novo Triacylglycerol Biosynthesis TG(i-20:0/17:0/16:0) (SMP40016); De Novo Triacylglycerol Biosynthesis TG(i-20:0/17:0/17:0) (SMP40017); De Novo Triacylglycerol Biosynthesis TG(i-20:0/17:0/18:0) (SMP40018); De Novo Triacylglycerol Biosynthesis TG(i-20:0/17:0/19:0) (SMP40019); De Novo Triacylglycerol Biosynthesis TG(i-20:0/17:0/20:0) (SMP40020); De Novo Triacylglycerol Biosynthesis TG(i-20:0/17:0/21:0) (SMP40021); De Novo Triacylglycerol Biosynthesis TG(i-20:0/17:0/22:0) (SMP40022); De Novo Triacylglycerol Biosynthesis TG(i-20:0/17:0/8:0) (SMP40023); De Novo Triacylglycerol Biosynthesis TG(i-20:0/17:0/a-13:0) (SMP40024); De Novo Triacylglycerol Biosynthesis TG(i-20:0/17:0/a-15:0) (SMP40025); De Novo Triacylglycerol Biosynthesis TG(i-20:0/17:0/a-17:0) (SMP40026); De Novo Triacylglycerol Biosynthesis TG(i-20:0/17:0/a-21:0) (SMP40027); De Novo Triacylglycerol Biosynthesis TG(i-20:0/17:0/a-25:0) (SMP40028); De Novo Triacylglycerol Biosynthesis TG(i-20:0/17:0/i-12:0) (SMP40029); De Novo Triacylglycerol Biosynthesis TG(i-20:0/17:0/i-13:0) (SMP40030); De Novo Triacylglycerol Biosynthesis TG(i-20:0/17:0/i-14:0) (SMP40031); De Novo Triacylglycerol Biosynthesis TG(i-20:0/17:0/i-15:0) (SMP40032); De Novo Triacylglycerol Biosynthesis TG(i-20:0/17:0/i-16:0) (SMP40033); De Novo Triacylglycerol Biosynthesis TG(i-20:0/17:0/i-17:0) (SMP40034); De Novo Triacylglycerol Biosynthesis TG(i-20:0/17:0/i-18:0) (SMP40035); De Novo Triacylglycerol Biosynthesis TG(i-20:0/17:0/i-19:0) (SMP40036); De Novo Triacylglycerol Biosynthesis TG(i-20:0/17:0/i-21:0) (SMP40037); De Novo Triacylglycerol Biosynthesis TG(i-20:0/17:0/i-22:0) (SMP40038); De Novo Triacylglycerol Biosynthesis TG(i-20:0/17:0/i-24:0) (SMP40039); De Novo Triacylglycerol Biosynthesis TG(i-20:0/18:0/10:0) (SMP40040); De Novo Triacylglycerol Biosynthesis TG(i-20:0/18:0/12:0) (SMP40041); De Novo Triacylglycerol Biosynthesis TG(i-20:0/18:0/13:0) (SMP40042); De Novo Triacylglycerol Biosynthesis TG(i-20:0/18:0/14:0) (SMP40043); De Novo Triacylglycerol Biosynthesis TG(i-20:0/18:0/15:0) (SMP40044); De Novo Triacylglycerol Biosynthesis TG(i-20:0/18:0/16:0) (SMP40045); De Novo Triacylglycerol Biosynthesis TG(i-20:0/18:0/17:0) (SMP40046); De Novo Triacylglycerol Biosynthesis TG(i-20:0/18:0/18:0) (SMP40047); De Novo Triacylglycerol Biosynthesis TG(i-20:0/18:0/19:0) (SMP40048); De Novo Triacylglycerol Biosynthesis TG(i-20:0/18:0/20:0) (SMP40049); De Novo Triacylglycerol Biosynthesis TG(i-20:0/18:0/21:0) (SMP40050); De Novo Triacylglycerol Biosynthesis TG(i-20:0/18:0/22:0) (SMP40051); De Novo Triacylglycerol Biosynthesis TG(i-20:0/18:0/8:0) (SMP40052); De Novo Triacylglycerol Biosynthesis TG(i-20:0/18:0/a-13:0) (SMP40053); De Novo Triacylglycerol Biosynthesis TG(i-20:0/18:0/a-15:0) (SMP40054); De Novo Triacylglycerol Biosynthesis TG(i-20:0/18:0/a-17:0) (SMP40055); De Novo Triacylglycerol Biosynthesis TG(i-20:0/18:0/a-21:0) (SMP40056); De Novo Triacylglycerol Biosynthesis TG(i-20:0/18:0/a-25:0) (SMP40057); De Novo Triacylglycerol Biosynthesis TG(i-20:0/18:0/i-12:0) (SMP40058); De Novo Triacylglycerol Biosynthesis TG(i-20:0/18:0/i-13:0) (SMP40059); De Novo Triacylglycerol Biosynthesis TG(i-20:0/18:0/i-14:0) (SMP40060); De Novo Triacylglycerol Biosynthesis TG(i-20:0/18:0/i-15:0) (SMP40061); De Novo Triacylglycerol Biosynthesis TG(i-20:0/18:0/i-16:0) (SMP40062); De Novo Triacylglycerol Biosynthesis TG(i-20:0/18:0/i-17:0) (SMP40063); De Novo Triacylglycerol Biosynthesis TG(i-20:0/18:0/i-18:0) (SMP40064); De Novo Triacylglycerol Biosynthesis TG(i-20:0/18:0/i-19:0) (SMP40065); De Novo Triacylglycerol Biosynthesis TG(i-20:0/18:0/i-21:0) (SMP40066); De Novo Triacylglycerol Biosynthesis TG(i-20:0/18:0/i-22:0) (SMP40067); De Novo Triacylglycerol Biosynthesis TG(i-20:0/18:0/i-24:0) (SMP40068); De Novo Triacylglycerol Biosynthesis TG(i-20:0/19:0/10:0) (SMP40069); De Novo Triacylglycerol Biosynthesis TG(i-20:0/19:0/12:0) (SMP40070); De Novo Triacylglycerol Biosynthesis TG(i-20:0/19:0/13:0) (SMP40071); De Novo Triacylglycerol Biosynthesis TG(i-20:0/19:0/14:0) (SMP40072); De Novo Triacylglycerol Biosynthesis TG(i-20:0/19:0/15:0) (SMP40073); De Novo Triacylglycerol Biosynthesis TG(i-20:0/19:0/16:0) (SMP40074); De Novo Triacylglycerol Biosynthesis TG(i-20:0/19:0/17:0) (SMP40075); De Novo Triacylglycerol Biosynthesis TG(i-20:0/19:0/18:0) (SMP40076); De Novo Triacylglycerol Biosynthesis TG(i-20:0/19:0/19:0) (SMP40077); De Novo Triacylglycerol Biosynthesis TG(i-20:0/19:0/20:0) (SMP40078); De Novo Triacylglycerol Biosynthesis TG(i-20:0/19:0/21:0) (SMP40079); De Novo Triacylglycerol Biosynthesis TG(i-20:0/19:0/22:0) (SMP40080); De Novo Triacylglycerol Biosynthesis TG(i-20:0/19:0/8:0) (SMP40081); De Novo Triacylglycerol Biosynthesis TG(i-20:0/19:0/a-13:0) (SMP40082); De Novo Triacylglycerol Biosynthesis TG(i-20:0/19:0/a-15:0) (SMP40083); De Novo Triacylglycerol Biosynthesis TG(i-20:0/19:0/a-17:0) (SMP40084); De Novo Triacylglycerol Biosynthesis TG(i-20:0/19:0/a-21:0) (SMP40085); De Novo Triacylglycerol Biosynthesis TG(i-20:0/19:0/a-25:0) (SMP40086); De Novo Triacylglycerol Biosynthesis TG(i-20:0/19:0/i-12:0) (SMP40087); De Novo Triacylglycerol Biosynthesis TG(i-20:0/19:0/i-13:0) (SMP40088); De Novo Triacylglycerol Biosynthesis TG(i-20:0/19:0/i-14:0) (SMP40089); De Novo Triacylglycerol Biosynthesis TG(i-20:0/19:0/i-15:0) (SMP40090); De Novo Triacylglycerol Biosynthesis TG(i-20:0/19:0/i-16:0) (SMP40091); De Novo Triacylglycerol Biosynthesis TG(i-20:0/19:0/i-17:0) (SMP40092); De Novo Triacylglycerol Biosynthesis TG(i-20:0/19:0/i-18:0) (SMP40093); De Novo Triacylglycerol Biosynthesis TG(i-20:0/19:0/i-19:0) (SMP40094); De Novo Triacylglycerol Biosynthesis TG(i-20:0/19:0/i-21:0) (SMP40095); De Novo Triacylglycerol Biosynthesis TG(i-20:0/19:0/i-22:0) (SMP40096); De Novo Triacylglycerol Biosynthesis TG(i-20:0/19:0/i-24:0) (SMP40097); De Novo Triacylglycerol Biosynthesis TG(i-20:0/20:0/10:0) (SMP40098); De Novo Triacylglycerol Biosynthesis TG(i-20:0/20:0/12:0) (SMP40099); De Novo Triacylglycerol Biosynthesis TG(i-20:0/20:0/13:0) (SMP40100); De Novo Triacylglycerol Biosynthesis TG(i-20:0/20:0/14:0) (SMP40101); De Novo Triacylglycerol Biosynthesis TG(i-20:0/20:0/15:0) (SMP40102); De Novo Triacylglycerol Biosynthesis TG(i-20:0/20:0/16:0) (SMP40103); De Novo Triacylglycerol Biosynthesis TG(i-20:0/20:0/17:0) (SMP40104); De Novo Triacylglycerol Biosynthesis TG(i-20:0/20:0/18:0) (SMP40105); De Novo Triacylglycerol Biosynthesis TG(i-20:0/20:0/19:0) (SMP40106); De Novo Triacylglycerol Biosynthesis TG(i-20:0/20:0/20:0) (SMP40107); De Novo Triacylglycerol Biosynthesis TG(i-20:0/20:0/21:0) (SMP40108); De Novo Triacylglycerol Biosynthesis TG(i-20:0/20:0/22:0) (SMP40109); De Novo Triacylglycerol Biosynthesis TG(i-20:0/20:0/8:0) (SMP40110); De Novo Triacylglycerol Biosynthesis TG(i-20:0/20:0/a-13:0) (SMP40111); De Novo Triacylglycerol Biosynthesis TG(i-20:0/20:0/a-15:0) (SMP40112); De Novo Triacylglycerol Biosynthesis TG(i-20:0/20:0/a-17:0) (SMP40113); De Novo Triacylglycerol Biosynthesis TG(i-20:0/20:0/a-21:0) (SMP40114); De Novo Triacylglycerol Biosynthesis TG(i-20:0/20:0/a-25:0) (SMP40115); De Novo Triacylglycerol Biosynthesis TG(i-20:0/20:0/i-12:0) (SMP40116); De Novo Triacylglycerol Biosynthesis TG(i-20:0/20:0/i-13:0) (SMP40117); De Novo Triacylglycerol Biosynthesis TG(i-20:0/20:0/i-14:0) (SMP40118); De Novo Triacylglycerol Biosynthesis TG(i-20:0/20:0/i-15:0) (SMP40119); De Novo Triacylglycerol Biosynthesis TG(i-20:0/20:0/i-16:0) (SMP40120); De Novo Triacylglycerol Biosynthesis TG(i-20:0/20:0/i-17:0) (SMP40121); De Novo Triacylglycerol Biosynthesis TG(i-20:0/20:0/i-18:0) (SMP40122); De Novo Triacylglycerol Biosynthesis TG(i-20:0/20:0/i-19:0) (SMP40123); De Novo Triacylglycerol Biosynthesis TG(i-20:0/20:0/i-21:0) (SMP40124); De Novo Triacylglycerol Biosynthesis TG(i-20:0/20:0/i-22:0) (SMP40125); De Novo Triacylglycerol Biosynthesis TG(i-20:0/20:0/i-24:0) (SMP40126); De Novo Triacylglycerol Biosynthesis TG(i-20:0/21:0/10:0) (SMP40127); De Novo Triacylglycerol Biosynthesis TG(i-20:0/21:0/12:0) (SMP40128); De Novo Triacylglycerol Biosynthesis TG(i-20:0/21:0/13:0) (SMP40129); De Novo Triacylglycerol Biosynthesis TG(i-20:0/21:0/14:0) (SMP40130); De Novo Triacylglycerol Biosynthesis TG(i-20:0/21:0/15:0) (SMP40131); De Novo Triacylglycerol Biosynthesis TG(i-20:0/21:0/16:0) (SMP40132); De Novo Triacylglycerol Biosynthesis TG(i-20:0/21:0/17:0) (SMP40133); De Novo Triacylglycerol Biosynthesis TG(i-20:0/21:0/18:0) (SMP40134); De Novo Triacylglycerol Biosynthesis TG(i-20:0/21:0/19:0) (SMP40135); De Novo Triacylglycerol Biosynthesis TG(i-20:0/21:0/20:0) (SMP40136); De Novo Triacylglycerol Biosynthesis TG(i-20:0/21:0/21:0) (SMP40137); De Novo Triacylglycerol Biosynthesis TG(i-20:0/21:0/22:0) (SMP40138); De Novo Triacylglycerol Biosynthesis TG(i-20:0/21:0/8:0) (SMP40139); De Novo Triacylglycerol Biosynthesis TG(i-20:0/21:0/a-13:0) (SMP40140); De Novo Triacylglycerol Biosynthesis TG(i-20:0/21:0/a-15:0) (SMP40141); De Novo Triacylglycerol Biosynthesis TG(i-20:0/21:0/a-17:0) (SMP40142); De Novo Triacylglycerol Biosynthesis TG(i-20:0/21:0/a-21:0) (SMP40143); De Novo Triacylglycerol Biosynthesis TG(i-20:0/21:0/a-25:0) (SMP40144); De Novo Triacylglycerol Biosynthesis TG(i-20:0/21:0/i-12:0) (SMP40145); De Novo Triacylglycerol Biosynthesis TG(i-20:0/21:0/i-13:0) (SMP40146); De Novo Triacylglycerol Biosynthesis TG(i-20:0/21:0/i-14:0) (SMP40147); De Novo Triacylglycerol Biosynthesis TG(i-20:0/21:0/i-15:0) (SMP40148); De Novo Triacylglycerol Biosynthesis TG(i-20:0/21:0/i-16:0) (SMP40149); De Novo Triacylglycerol Biosynthesis TG(i-20:0/21:0/i-17:0) (SMP40150); De Novo Triacylglycerol Biosynthesis TG(i-20:0/21:0/i-18:0) (SMP40151); De Novo Triacylglycerol Biosynthesis TG(i-20:0/21:0/i-19:0) (SMP40152); De Novo Triacylglycerol Biosynthesis TG(i-20:0/21:0/i-21:0) (SMP40153); De Novo Triacylglycerol Biosynthesis TG(i-20:0/21:0/i-22:0) (SMP40154); De Novo Triacylglycerol Biosynthesis TG(i-20:0/21:0/i-24:0) (SMP40155); De Novo Triacylglycerol Biosynthesis TG(i-20:0/22:0/10:0) (SMP40156); De Novo Triacylglycerol Biosynthesis TG(i-20:0/22:0/12:0) (SMP40157); De Novo Triacylglycerol Biosynthesis TG(i-20:0/22:0/13:0) (SMP40158); De Novo Triacylglycerol Biosynthesis TG(i-20:0/22:0/14:0) (SMP40159); De Novo Triacylglycerol Biosynthesis TG(i-20:0/22:0/15:0) (SMP40160); De Novo Triacylglycerol Biosynthesis TG(i-20:0/22:0/16:0) (SMP40161); De Novo Triacylglycerol Biosynthesis TG(i-20:0/22:0/17:0) (SMP40162); De Novo Triacylglycerol Biosynthesis TG(i-20:0/22:0/18:0) (SMP40163); De Novo Triacylglycerol Biosynthesis TG(i-20:0/22:0/19:0) (SMP40164); De Novo Triacylglycerol Biosynthesis TG(i-20:0/22:0/20:0) (SMP40165); De Novo Triacylglycerol Biosynthesis TG(i-20:0/22:0/21:0) (SMP40166); De Novo Triacylglycerol Biosynthesis TG(i-20:0/22:0/22:0) (SMP40167); De Novo Triacylglycerol Biosynthesis TG(i-20:0/22:0/8:0) (SMP40168); De Novo Triacylglycerol Biosynthesis TG(i-20:0/22:0/a-13:0) (SMP40169); De Novo Triacylglycerol Biosynthesis TG(i-20:0/22:0/a-15:0) (SMP40170); De Novo Triacylglycerol Biosynthesis TG(i-20:0/22:0/a-17:0) (SMP40171); De Novo Triacylglycerol Biosynthesis TG(i-20:0/22:0/a-21:0) (SMP40172); De Novo Triacylglycerol Biosynthesis TG(i-20:0/22:0/a-25:0) (SMP40173); De Novo Triacylglycerol Biosynthesis TG(i-20:0/22:0/i-12:0) (SMP40174); De Novo Triacylglycerol Biosynthesis TG(i-20:0/22:0/i-13:0) (SMP40175); De Novo Triacylglycerol Biosynthesis TG(i-20:0/22:0/i-14:0) (SMP40176); De Novo Triacylglycerol Biosynthesis TG(i-20:0/22:0/i-15:0) (SMP40177); De Novo Triacylglycerol Biosynthesis TG(i-20:0/22:0/i-16:0) (SMP40178); De Novo Triacylglycerol Biosynthesis TG(i-20:0/22:0/i-17:0) (SMP40179); De Novo Triacylglycerol Biosynthesis TG(i-20:0/22:0/i-18:0) (SMP40180); De Novo Triacylglycerol Biosynthesis TG(i-20:0/22:0/i-19:0) (SMP40181); De Novo Triacylglycerol Biosynthesis TG(i-20:0/22:0/i-21:0) (SMP40182); De Novo Triacylglycerol Biosynthesis TG(i-20:0/22:0/i-22:0) (SMP40183); De Novo Triacylglycerol Biosynthesis TG(i-20:0/22:0/i-24:0) (SMP40184); De Novo Triacylglycerol Biosynthesis TG(i-20:0/8:0/10:0) (SMP40185); De Novo Triacylglycerol Biosynthesis TG(i-20:0/8:0/12:0) (SMP40186); De Novo Triacylglycerol Biosynthesis TG(i-20:0/8:0/13:0) (SMP40187); De Novo Triacylglycerol Biosynthesis TG(i-20:0/8:0/14:0) (SMP40188); De Novo Triacylglycerol Biosynthesis TG(i-20:0/8:0/15:0) (SMP40189); De Novo Triacylglycerol Biosynthesis TG(i-20:0/8:0/16:0) (SMP40190); De Novo Triacylglycerol Biosynthesis TG(i-20:0/8:0/17:0) (SMP40191); De Novo Triacylglycerol Biosynthesis TG(i-20:0/8:0/18:0) (SMP40192); De Novo Triacylglycerol Biosynthesis TG(i-20:0/8:0/19:0) (SMP40193); De Novo Triacylglycerol Biosynthesis TG(i-20:0/8:0/20:0) (SMP40194); De Novo Triacylglycerol Biosynthesis TG(i-20:0/8:0/21:0) (SMP40195); De Novo Triacylglycerol Biosynthesis TG(i-20:0/8:0/22:0) (SMP40196); De Novo Triacylglycerol Biosynthesis TG(i-20:0/8:0/8:0) (SMP40197); De Novo Triacylglycerol Biosynthesis TG(i-20:0/8:0/a-13:0) (SMP40198); De Novo Triacylglycerol Biosynthesis TG(i-20:0/8:0/a-15:0) (SMP40199); De Novo Triacylglycerol Biosynthesis TG(i-20:0/8:0/a-17:0) (SMP40200); De Novo Triacylglycerol Biosynthesis TG(i-20:0/8:0/a-21:0) (SMP40201); De Novo Triacylglycerol Biosynthesis TG(i-20:0/8:0/a-25:0) (SMP40202); De Novo Triacylglycerol Biosynthesis TG(i-20:0/8:0/i-12:0) (SMP40203); De Novo Triacylglycerol Biosynthesis TG(i-20:0/8:0/i-13:0) (SMP40204); De Novo Triacylglycerol Biosynthesis TG(i-20:0/8:0/i-14:0) (SMP40205); De Novo Triacylglycerol Biosynthesis TG(i-20:0/8:0/i-15:0) (SMP40206); De Novo Triacylglycerol Biosynthesis TG(i-20:0/8:0/i-16:0) (SMP40207); De Novo Triacylglycerol Biosynthesis TG(i-20:0/8:0/i-17:0) (SMP40208); De Novo Triacylglycerol Biosynthesis TG(i-20:0/8:0/i-18:0) (SMP40209); De Novo Triacylglycerol Biosynthesis TG(i-20:0/8:0/i-19:0) (SMP40210); De Novo Triacylglycerol Biosynthesis TG(i-20:0/8:0/i-21:0) (SMP40211); De Novo Triacylglycerol Biosynthesis TG(i-20:0/8:0/i-22:0) (SMP40212); De Novo Triacylglycerol Biosynthesis TG(i-20:0/8:0/i-24:0) (SMP40213); De Novo Triacylglycerol Biosynthesis TG(i-20:0/a-13:0/10:0) (SMP40214); De Novo Triacylglycerol Biosynthesis TG(i-20:0/a-13:0/12:0) (SMP40215); De Novo Triacylglycerol Biosynthesis TG(i-20:0/a-13:0/13:0) (SMP40216); De Novo Triacylglycerol Biosynthesis TG(i-20:0/a-13:0/14:0) (SMP40217); De Novo Triacylglycerol Biosynthesis TG(i-20:0/a-13:0/15:0) (SMP40218); De Novo Triacylglycerol Biosynthesis TG(i-20:0/a-13:0/16:0) (SMP40219); De Novo Triacylglycerol Biosynthesis TG(i-20:0/a-13:0/17:0) (SMP40220); De Novo Triacylglycerol Biosynthesis TG(i-20:0/a-13:0/18:0) (SMP40221); De Novo Triacylglycerol Biosynthesis TG(i-20:0/a-13:0/19:0) (SMP40222); De Novo Triacylglycerol Biosynthesis TG(i-20:0/a-13:0/20:0) (SMP40223); De Novo Triacylglycerol Biosynthesis TG(i-20:0/a-13:0/21:0) (SMP40224); De Novo Triacylglycerol Biosynthesis TG(i-20:0/a-13:0/22:0) (SMP40225); De Novo Triacylglycerol Biosynthesis TG(i-20:0/a-13:0/8:0) (SMP40226); De Novo Triacylglycerol Biosynthesis TG(i-20:0/a-13:0/a-13:0) (SMP40227); De Novo Triacylglycerol Biosynthesis TG(i-20:0/a-13:0/a-15:0) (SMP40228); De Novo Triacylglycerol Biosynthesis TG(i-20:0/a-13:0/a-17:0) (SMP40229); De Novo Triacylglycerol Biosynthesis TG(i-20:0/a-13:0/a-21:0) (SMP40230); De Novo Triacylglycerol Biosynthesis TG(i-20:0/a-13:0/a-25:0) (SMP40231); De Novo Triacylglycerol Biosynthesis TG(i-20:0/a-13:0/i-12:0) (SMP40232); De Novo Triacylglycerol Biosynthesis TG(i-20:0/a-13:0/i-13:0) (SMP40233); De Novo Triacylglycerol Biosynthesis TG(i-20:0/a-13:0/i-14:0) (SMP40234); De Novo Triacylglycerol Biosynthesis TG(i-20:0/a-13:0/i-15:0) (SMP40235); De Novo Triacylglycerol Biosynthesis TG(i-20:0/a-13:0/i-16:0) (SMP40236); De Novo Triacylglycerol Biosynthesis TG(i-20:0/a-13:0/i-17:0) (SMP40237); De Novo Triacylglycerol Biosynthesis TG(i-20:0/a-13:0/i-18:0) (SMP40238); De Novo Triacylglycerol Biosynthesis TG(i-20:0/a-13:0/i-19:0) (SMP40239); De Novo Triacylglycerol Biosynthesis TG(i-20:0/a-13:0/i-21:0) (SMP40240); De Novo Triacylglycerol Biosynthesis TG(i-20:0/a-13:0/i-22:0) (SMP40241); De Novo Triacylglycerol Biosynthesis TG(i-20:0/a-13:0/i-24:0) (SMP40242); De Novo Triacylglycerol Biosynthesis TG(i-20:0/a-15:0/10:0) (SMP40243); De Novo Triacylglycerol Biosynthesis TG(i-20:0/a-15:0/12:0) (SMP40244); De Novo Triacylglycerol Biosynthesis TG(i-20:0/a-15:0/13:0) (SMP40245); De Novo Triacylglycerol Biosynthesis TG(i-20:0/a-15:0/14:0) (SMP40246); De Novo Triacylglycerol Biosynthesis TG(i-20:0/a-15:0/15:0) (SMP40247); De Novo Triacylglycerol Biosynthesis TG(i-20:0/a-15:0/16:0) (SMP40248); De Novo Triacylglycerol Biosynthesis TG(i-20:0/a-15:0/17:0) (SMP40249); De Novo Triacylglycerol Biosynthesis TG(i-20:0/a-15:0/18:0) (SMP40250); De Novo Triacylglycerol Biosynthesis TG(i-20:0/a-15:0/19:0) (SMP40251); De Novo Triacylglycerol Biosynthesis TG(i-20:0/a-15:0/20:0) (SMP40252); De Novo Triacylglycerol Biosynthesis TG(i-20:0/a-15:0/21:0) (SMP40253); De Novo Triacylglycerol Biosynthesis TG(i-20:0/a-15:0/22:0) (SMP40254); De Novo Triacylglycerol Biosynthesis TG(i-20:0/a-15:0/8:0) (SMP40255); De Novo Triacylglycerol Biosynthesis TG(i-20:0/a-15:0/a-13:0) (SMP40256); De Novo Triacylglycerol Biosynthesis TG(i-20:0/a-15:0/a-15:0) (SMP40257); De Novo Triacylglycerol Biosynthesis TG(i-20:0/a-15:0/a-17:0) (SMP40258); De Novo Triacylglycerol Biosynthesis TG(i-20:0/a-15:0/a-21:0) (SMP40259); De Novo Triacylglycerol Biosynthesis TG(i-20:0/a-15:0/a-25:0) (SMP40260); De Novo Triacylglycerol Biosynthesis TG(i-20:0/a-15:0/i-12:0) (SMP40261); De Novo Triacylglycerol Biosynthesis TG(i-20:0/a-15:0/i-13:0) (SMP40262); De Novo Triacylglycerol Biosynthesis TG(i-20:0/a-15:0/i-14:0) (SMP40263); De Novo Triacylglycerol Biosynthesis TG(i-20:0/a-15:0/i-15:0) (SMP40264)